AGORA2 Bacillus atrophaeus ATCC 49822 2: Biotin metabolism
Organism: Bacillus atrophaeus ATCC 49822 2
10 reactions and 14 genes.

1. 8-amino-7-oxononanoate synthase, EC 2.3.1.47
   L-alanine + H+ + Pimeloyl-CoA <=> 8-Amino-7-oxononanoate + CO2 + CoA  (cytosol)

2. adenosylmethionine-8-amino-7-oxononanoate transaminase, EC 2.6.1.62
   8-Amino-7-oxononanoate + S-Adenosyl-L-methionine <=> S-Adenosyl-4-methylthio-2-oxobutanoate + 7,8-Diaminononanoate  (cytosol)
   Genes: 743711.3.1985.peg or 743711.3.3343.peg or 743711.3.4002.peg

3. dethiobiotin synthase, EC 6.3.3.3
   ATP + CO2 + 7,8-Diaminononanoate => ADP + Dethiobiotin + 3 H+ + phosphate  (cytosol)
   Genes: 743711.3.4000.peg

4. Biotin synthase, EC 2.8.1.6
   S-Adenosyl-L-methionine + Dethiobiotin + Sulfur => Biotin + 5-Deoxyadenosine + H+ + L-methionine  (cytosol)
   Genes: 743711.3.3999.peg

5. Biotin-amide amidohydrolase
   Biotin amide + H2O <=> Biotin + Ammonium  (cytosol)
   Genes: BATR8222_RS06380 or WP_003325747.1 or BATR8222_RS01660 or WP_003329038.1

6. Biotin-[Acetyl Coenzyme A-Carboxylase] Ligase, EC 6.2.1.11, 6.3.4.10, 6.3.4.11, 6.3.4.15, 6.3.4.9
   ATP + Biotin + H+ => Biotinyl-5-AMP + Diphosphate  (cytosol)
   Genes: WP_034718312.1

7. biotin-[acetyl-CoA-carboxylase] ligase, irreversible, EC 6.2.1.11, 6.3.4.9, 6.3.4.10, 6.3.4.11, 6.3.4.15
   Biotinyl-5-AMP + Diphosphate => ATP + Biotin + H+  (cytosol)
   Genes: WP_034718312.1

8. Holocarboxylase Synthestase (Biotin Protein Ligase)
   Apocarboxylase (Lys residue) + Biotinyl-5-AMP => AMP + Holocarboxylase (biotin covalent bound to Lys residue of apoC) + H+  (cytosol)
   Genes: WP_034718312.1

9. biotin-carboxyl-carrier-protein:carbon-dioxide ligase (ADP-forming)
   Holocarboxylase (biotin covalent bound to Lys residue of apoC) + ATP + Bicarbonate => ADP + Carboxybiotin-carboxyl-carrier protein + H+ + phosphate  (cytosol)
   Genes: (BATR8222_RS04550 and unknown gene and BATR8222_RS05905 and BATR8222_RS04545) or WP_013390418.1

10. Biotinidase (Biotin), EC 3.5.1.12
   Biocytin + H2O => Biotin + L-lysine  (cytosol)
   Genes: BATR8222_RS06380 or WP_003325747.1 or WP_003329038.1 or BATR8222_RS01660